KBase model GCF_001274875.1: genome-scale metabolic model of Spiroplasma kunkelii CR2-3x

The model has 705 reactions, 713 metabolites and 233 genes. Metabolites by compartment: cytosol 655, extracellular space 58.
The model file names no subsystems; reactions are grouped by the subsystem or pathway that their identifiers have in BiGG, VMH, KEGG or MetaCyc, so a group may be only a fragment of its pathway.

Subsystems (reactions, genes):
- Reactions with no subsystem: 174, 126
- Exchange and demand reactions: 59, 0
- Glycerophospholipid metabolism: 41, 7
- Purine metabolism: 32, 14
- Transport: 32, 8
- Pyrimidine metabolism: 26, 16
- Transport, Inner Membrane: 17, 10
- Porphyrin and chlorophyll metabolism: 17, 2
- Lipopolysaccharide biosynthesis: 16, 0
- Pantothenate and CoA biosynthesis: 13, 4
- Terpenoid backbone biosynthesis: 12, 6
- Glycolysis / Gluconeogenesis: 12, 10
- Arginine and proline metabolism: 11, 3
- Fatty acid biosynthesis: 11, 1
- Ubiquinone and other terpenoid-quinone biosynthesis: 11, 0
- Lipopolysaccharide Biosynthesis / Recycling: 10, 0
- Riboflavin metabolism: 9, 1
- Nicotinate and nicotinamide metabolism: 9, 6
- Alanine, aspartate and glutamate metabolism: 7, 1
- Valine, leucine and isoleucine degradation: 7, 0
- Glycine, serine and threonine metabolism: 6, 1
- One carbon pool by folate: 6, 3
- Cysteine and methionine metabolism: 5, 3
- Lysine biosynthesis: 5, 0
- Folate biosynthesis: 5, 1
- Streptomycin biosynthesis: 5, 0
- Glyoxylate and dicarboxylate metabolism: 5, 0
- Inorganic Ion Transport and Metabolism: 4, 4
- Oxidative Phosphorylation: 4, 2
- Pentose phosphate pathway: 4, 5
- Pyruvate metabolism: 4, 1
- Thiamine metabolism: 4, 2
- Tyrosine metabolism: 4, 0
- Nitrogen metabolism: 4, 0
- Ascorbate and aldarate metabolism: 4, 0
- Phenylalanine metabolism: 4, 0
- Histidine metabolism: 4, 0
- Phenylalanine, tyrosine and tryptophan biosynthesis: 4, 0
- Cofactor and Prosthetic Group Biosynthesis: 4, 0
- Valine, leucine and isoleucine biosynthesis: 4, 0
- Propanoate metabolism: 3, 1
- Fatty Acid Degradation: 3, 0
- Peptidoglycan biosynthesis: 3, 0
- Tryptophan metabolism: 3, 0
- D-Glutamine and D-glutamate metabolism: 3, 0
- D-Arginine and D-ornithine metabolism: 3, 0
- Amino sugar and nucleotide sugar metabolism: 3, 0
- Benzoate degradation: 3, 0
- Methane metabolism: 2, 2
- Vitamin B6 metabolism: 2, 1
- Fructose and mannose metabolism: 2, 2
- Carbon fixation in photosynthetic organisms: 2, 3
- Glutathione metabolism: 2, 3
- Pentose and glucuronate interconversions: 2, 1
- Sulfur metabolism: 2, 0
- Aminobenzoate degradation: 2, 0
- Lipid A-core biosynthesis (E. coli K-12): 2, 0
- superpathway of chorismate metabolism: 2, 0
- Alternate Carbon Metabolism: 2, 0
- Valine, leucine, and isoleucine metabolism: 2, 0
- Synthesis and degradation of ketone bodies: 2, 0
- (aminomethyl)phosphonate degradation: 1, 1
- Taurine and hypotaurine metabolism: 1, 1
- Transport, Vacuolar: 1, 0
- Transport, Outer Membrane Porin: 1, 1
- superpathway of phospholipid biosynthesis I (bacteria): 1, 2
- Galactose metabolism: 1, 2
- Lysine degradation: 1, 0
- rubber biosynthesis: 1, 1
- Starch and sucrose metabolism: 1, 1
- ATP biosynthesis: 1, 5
- aerobic respiration I (cytochrome c): 1, 1
- acetoin degradation: 1, 1
- Channel-type facilitator: 1, 2
- Nucleotide Metabolism: 1, 1
- sedoheptulose bisphosphate bypass: 1, 1
- Citrate cycle (TCA cycle): 1, 0
- Threonine and Lysine Metabolism: 1, 0
- Naphthalene degradation: 1, 0
- trehalose biosynthesis I: 1, 0
- superpathway of branched chain amino acid biosynthesis: 1, 0
- Alanine and Aspartate Metabolism: 1, 0
- Biosynthesis of siderophore group nonribosomal peptides: 1, 0
- Purine synthesis: 1, 0
- D-Alanine metabolism: 1, 0
- Central Metabolism: 1, 0
- Citric Acid Cycle: 1, 0
- Xylene degradation: 1, 0
- Transport, extracellular: 1, 0
- beta-Alanine metabolism: 1, 0
- Nucleotides and nucleic acids: 1, 0
- UTP and CTP dephosphorylation II: 1, 0
- Fatty acid synthesis: 1, 0
- hydrogen oxidation III (anaerobic, NADP): 1, 0
- L-lysine biosynthesis I: 1, 0
- Fatty Acid Metabolism: 1, 0
- superpathway of purines degradation in plants: 1, 0
- Teichoic acid biosynthesis: 1, 0
- superpathway of (Kdo)2-lipid A biosynthesis: 1, 0
- Cofactor Metabolism: 1, 0
- Cell Envelope Biosynthesis: 1, 0

Biomass reaction GramNegativeBiomass auto biomass: 35.5403 H2O + 40.1102 ATP + 0.00309647 NAD + 0.00309647 NADP + 0.00309647 CoA + 0.00309647 FAD + 0.00309647 Pyridoxal phosphate + 0.00309647 S-Adenosyl-L-methionine + 0.219088 L-Glutamate + 0.00309647 Heme + 0.00309647 Mn2+ + 0.50987 Glycine + 0.00309647 Zn2+ + 0.427934 L-Alanine + 0.135407 GTP + 0.285438 L-Lysine + 0.200831 L-Aspartate + 0.00309647 GSH + 0.00309647 Sulfate + 0.246697 L-Arginine + 0.0841036 CTP + 0.219088 L-Glutamine + 0.179456 L-Serine + 0.00309647 TPP + 0.00309647 Cu2+ + 0.127801 L-Methionine + 0.0908319 UTP + 0.00309647 Ca2+ + 0.0472019 L-Tryptophan + 0.154519 L-Phenylalanine + 0.120677 L-Tyrosine + 0.0761465 L-Cysteine + 0.00309647 Tetrahydrofolate + 0.00309647 Cl- + 0.375389 L-Leucine + 0.0240372 dATP + 0.00309647 Putrescine + 0.0792636 L-Histidine + 0.184355 L-Proline + 0.200831 L-Asparagine + 0.00309647 Co2+ + 0.352233 L-Valine + 0.211073 L-Threonine + 0.00309647 Calomide + 0.00309647 10-Formyltetrahydrofolate + 0.00309647 K+ + 0.00309647 Riboflavin + 0.00801241 dGTP + 0.00309647 Mg + 0.00309647 Spermidine + 0.241799 L-Isoleucine + 0.00309647 5-Methyltetrahydrofolate + 0.00801241 dCTP + 0.0240372 TTP + 0.00309647 Siroheme + 0.0250106 Bactoprenyl diphosphate + 0.00309647 Fe2+ + 0.00309647 fe3 + 0.00309647 ACP + 0.00309647 2-Demethylmenaquinone 8 + 0.0250106 core oligosaccharide lipid A + 0.00309647 Menaquinone 8 + 0.010648 phosphatidylethanolamine dioctadecanoyl + 0.010648 Phosphatidylglycerol dioctadecanoyl + 0.00309647 Ubiquinone-8 + 0.0250106 Peptidoglycan polymer (n subunits) + 0.010648 Diisoheptadecanoylphosphatidylethanolamine + 0.010648 Dianteisoheptadecanoylphosphatidylethanolamine + 0.010648 Diisoheptadecanoylphosphatidylglycerol + 0.010648 Dianteisoheptadecanoylphosphatidylglycerol + 0.010648 Stearoylcardiolipin (B. subtilis) + 0.010648 Isoheptadecanoylcardiolipin (B. subtilis) + 0.010648 Anteisoheptadecanoylcardiolipin (B. subtilis) + Protein biosynthesis + DNA replication + RNA transcription => 40 ADP + 39.9969 Phosphate + 0.484617 PPi + 40 H+ + 0.00309647 Dimethylbenzimidazole + 0.00309647 Cobinamide + Biomass + 0.00309647 apo-ACP + 0.0250106 Peptidoglycan polymer (n-1 subunits)